A KEGG organism pathway
Organism: Streptococcus anginosus C1051 (Prokaryotes > Bacteria > Bacilli > Streptococcus)
The steps and any description are KEGG's general ones. This genome's genes are matched to them by orthology.

Reactions:
* L-Leucine <=> 4-Methyl-2-oxopentanoate. L-Leucine + 2-Oxoglutarate <=> 4-Methyl-2-oxopentanoate + L-Glutamate (R01090, EC 2.6.1.42). Catalysed by branched-chain amino acid aminotransferase: SAIN_0982.
* Enzyme N6-(dihydrolipoyl)lysine => Enzyme N6-(lipoyl)lysine. Enzyme N6-(dihydrolipoyl)lysine + NAD+ <=> Enzyme N6-(lipoyl)lysine + NADH + H+ (R07618, EC 1.8.1.4). Catalysed by dihydrolipoyl dehydrogenase: acoL (SAIN_0948).
* Acetyl-CoA <=> Acetoacetyl-CoA. 2 Acetyl-CoA <=> CoA + Acetoacetyl-CoA (R00238, EC 2.3.1.9). Catalysed by acetyl-CoA C-acetyltransferase: SAIN_0969.
* Acetyl-CoA + Acetoacetyl-CoA => (S)-3-Hydroxy-3-methylglutaryl-CoA. (S)-3-Hydroxy-3-methylglutaryl-CoA + CoA <=> Acetyl-CoA + H2O + Acetoacetyl-CoA (R01978, EC 2.3.3.10). Catalysed by hydroxymethylglutaryl-CoA synthase: mvaS (SAIN_0169).
* L-Valine <=> 3-Methyl-2-oxobutanoic acid. L-Valine + 2-Oxoglutarate <=> 3-Methyl-2-oxobutanoic acid + L-Glutamate (R01214, EC 2.6.1.42). Catalysed by branched-chain amino acid aminotransferase: SAIN_0982.
* L-Isoleucine <=> (S)-3-Methyl-2-oxopentanoic acid. L-Isoleucine + 2-Oxoglutarate <=> (S)-3-Methyl-2-oxopentanoic acid + L-Glutamate (R02199, EC 2.6.1.42). Catalysed by branched-chain amino acid aminotransferase: SAIN_0982.

Name of this pathway: Valine, leucine and isoleucine degradation - Streptococcus anginosus C1051
KEGG pathway sang00280
Class: Metabolism > Amino acid metabolism
